One subsystem of BPE_RA7 (Devlin-Moyer/macaw), a genome-scale metabolic model of an organism or community that the file does not name: 3 reactions and 2 genes.

1. acyl-CoA oxidase;fatty-acyl coenzyme A oxidase, EC 1.3.3.6
   oxygen + a (5Z)-alkan-5-enoyl-CoA => hydrogen peroxide + a (2E,5Z)-alka-2,5-dienoyl-CoA  (system)
   Genes: BP1537

2. Peroxisomal 3,2-trans-enoyl-CoA isomerase;d3,d2-Enoyl-CoA Isomerase, EC 5.3.3.8
   a (2E,5Z)-alka-2,5-dienoyl-CoA => 3-trans,5-cis-dienoyl-CoA(4-)  (system)
   Genes: BP3305

3. trans-enoyl-CoA isomerase;Peroxisomal 3,2-trans-enoyl-CoA isomerase;delta3, delta2-enoyl-CoA isomerase;d3,d2-Enoyl-CoA Isomerase, EC 5.3.3.8
   Trans-3-enoyl-CoAs <=> trans-2,3-dehydroacyl-CoA  (system)
   Genes: BP3305

Subsystem: fatty acid beta-oxidation V (unsaturated, odd number, di-isomerase-dependent)